Model Exported from COBRA Toolbox (emilpaulitz/PCM): terpenoid backbone biosynthesis
Organism: an organism or community that the file does not name
21 reactions and 65 genes.

1. 1-deoxy-D-xylulose-5-phosphate_isomeroreductase, EC 1.1.1.267
   NADP+ + 2-C-Methyl-D-erythritol_4-phosphate <-> NADPH + H+, proton + 1-Deoxy-D-xylulose_5-phosphate  (chloroplast)
   Genes: CFC21_033221 or lcl_CM022217.1_prot_KAF7020102.1_28 or lcl_CM022218.1_prot_KAF7026618.1_4

2. isopentenyl-diphosphate:ferredoxin oxidoreductase, EC 1.17.7.4
   2 H+, proton + 2 Reduced ferredoxin + [PR0101] 1-Hydroxy-2-methyl-2-butenyl_4-diphosphate -> H2O, water + [PR0101] Isopentenyl_diphosphate + 2 Oxidized ferredoxin  (chloroplast)
   Genes: CFC21_053285 or CFC21_060606

3. acetyl-CoA:acetoacetyl-CoA C-acetyltransferase (thioester-hydrolysing, carboxymethyl-forming), EC 2.3.3.10
   H2O, water + [FA0705] CoA 2:0 [Acetyl coenzyme A] + Acetoacetyl-CoA -> CoA + (S)-3-Hydroxy-3-methylglutaryl-CoA  (chloroplast)
   Genes: Potri.003G120300 or Potri.001G111700 or Potri.003G120400
   Note: Evidence and GPR from Uniprot or BRENDA

4. isopentenyl-diphosphate Delta3-Delta2-isomerase, EC 5.3.3.2
   [PR0101] Isopentenyl_diphosphate <-> Dimethylallyl_diphosphate  (chloroplast)
   Genes: CFC21_002684 or CFC21_007423 or CFC21_012335 or lcl_CM022211.1_prot_KAF6984720.1_3289 or lcl_CM022212.1_prot_KAF6990191.1_3393 or lcl_CM022213.1_prot_KAF6995914.1_3395 or lcl_CM022214.1_prot_KAF7000609.1_2534 or lcl_CM022215.1_prot_KAF7008124.1_2889 or lcl_CM022215.1_prot_KAF7008125.1_2890 or lcl_CM022216.1_prot_KAF7015384.1_2674

5. dimethylallyltranstransferase_d0, EC 2.5.1.1
   [PR0101] Isopentenyl_diphosphate + Dimethylallyl_diphosphate -> Diphosphate, Pyrophosphate + Geranyl_diphosphate  (chloroplast)

6. 2-C-methyl-D-erythritol 4-phosphate cytidylyltransferase, EC 2.7.7.60
   Cytidine triphosphate + H+, proton + 2-C-Methyl-D-erythritol_4-phosphate <-> Diphosphate, Pyrophosphate + 4-Cytidine_5-diphospho-2-C-methyl-D-erythritol  (chloroplast)
   Genes: CFC21_037345 or CFC21_043294 or CFC21_049185

7. geranylgeranyl pyrophosphate synthetase d0, EC 2.5.1.29
   [PR0101] Isopentenyl_diphosphate + [PR010301] trans_trans-Farnesyl_diphosphate <-> Diphosphate, Pyrophosphate + Geranylgeranyl_diphosphate  (chloroplast)

8. geranylgeranyl-diphosphate:isopentenyl-diphosphate transferase (adding 2 isopentenyl units), EC 2.5.1.82
   3 H+, proton + 2 [PR0101] Isopentenyl_diphosphate + Geranylgeranyl_diphosphate -> 2 Diphosphate, Pyrophosphate + all-trans-Hexaprenyl diphosphate  (chloroplast)
   Genes: GRMZM2G112728_T05.CDS or GRMZM2G163809_T05.CDS or GRMZM2G112728_T03.CDS or GRMZM2G115077_T01.CDS or GRMZM2G112728_T01.CDS or GRMZM2G163809_T03.CDS or GRMZM2G163809_T06.CDS or GRMZM2G112728_T06.CDS or GRMZM2G112728_T04.CDS or GRMZM2G163809_T04.CDS or GRMZM2G112728_T02.CDS or GRMZM2G163809_T01.CDS or GRMZM2G163809_T02.CDS
   Note: Evidence and GPR from Uniprot or BRENDA

9. CDP-ME_kinase, EC 2.7.1.148
   Adenosine 5-triphosphate + 4-Cytidine_5-diphospho-2-C-methyl-D-erythritol -> Adenosine 5-diphosphate + H+, proton + 2-Phospho-4-cytidine_5-diphospho-2-C-methyl-D-erythritol  (chloroplast)
   Genes: CFC21_036601 or CFC21_042553 or CFC21_048419

10. dimethylallyl diphosphate:ferredoxin oxidoreductase, EC 1.17.7.4
   2 H+, proton + 2 Reduced ferredoxin + [PR0101] 1-Hydroxy-2-methyl-2-butenyl_4-diphosphate -> H2O, water + 2 Oxidized ferredoxin + Dimethylallyl_diphosphate  (chloroplast)
   Genes: CFC21_053285 or CFC21_060606

11. dimethylallyl-diphosphate diphosphate-lyase (isoprene-forming), EC 4.2.3.27
   Dimethylallyl_diphosphate -> Diphosphate, Pyrophosphate + Isoprene  (chloroplast)
   Note: Evidence and GPR from Uniprot or BRENDA

12. 1-deoxy-D-xylulose-5-phosphate_synthase, EC 2.2.1.7
   Pyruvate + H+, proton + Glyceraldehyde 3-phosphate -> CO2, carbon dioxide + 1-Deoxy-D-xylulose_5-phosphate  (chloroplast)
   Genes: CFC21_003933 or CFC21_012291 or CFC21_013658 or CFC21_020161 or CFC21_020162 or CFC21_026888 or CFC21_032932 or lcl_CM022211.1_prot_3253 or lcl_CM022212.1_prot_KAF6990159.1_3361 or lcl_CM022213.1_prot_KAF6995863.1_3344 or lcl_CM022227.1_prot_KAF7084832.1_3195

13. (E)-4-hydroxy-3-methylbut-2-enyl-diphosphate synthase, EC 1.17.7.1
   H+, proton + 2 Reduced ferredoxin + 2-C-Methyl-D-erythritol 2 4-cyclodiphosphate -> H2O, water + 2 Oxidized ferredoxin + [PR0101] 1-Hydroxy-2-methyl-2-butenyl_4-diphosphate  (chloroplast)
   Genes: CFC21_092749 or lcl_CM022226.1_prot_KAF7079339.1_2723

14. geranyl-diphosphate:isopentenyl-diphosphate transtransferase (adding 7 isopentenyl units), EC 2.5.1.84
   3 H+, proton + 7 [PR0101] Isopentenyl_diphosphate + Geranyl_diphosphate -> 7 Diphosphate, Pyrophosphate + all-trans-Nonaprenyl diphosphate  (chloroplast)
   Genes: CFC21_004337 or CFC21_014015 or lcl_CM022211.1_prot_KAF6986606.1_5222 or lcl_CM022211.1_prot_KAF6986607.1_5221 or lcl_CM022212.1_prot_KAF6992261.1_5523 or lcl_CM022213.1_prot_KAF6997842.1_5369
   Note: Imported from aragem model, gpr from Uniprot

15. acetyl-CoA:acetyl-CoA C-acetyltransferase, EC 2.3.1.16, 2.3.1.9
   2 [FA0705] CoA 2:0 [Acetyl coenzyme A] + 4 H+, proton <-> CoA + Acetoacetyl-CoA  (chloroplast)
   Genes: lcl_CM022215.1_prot_KAF7005883.1_580 or lcl_CM022216.1_prot_KAF7013196.1_414 or lcl_CM022223.1_prot_KAF7058388.1_2115 or lcl_CM022224.1_prot_KAF7065016.1_2199 or lcl_CM022224.1_prot_KAF7065017.1_2198
   Note: Evidence and GPR from Uniprot or BRENDA

16. (2E,6E)-farnesyl-diphosphate:isopentenyl-diphosphate farnesyltranstransferase (adding 3 isopentenyl units), EC 2.5.1.83
   3 H+, proton + 3 [PR0101] Isopentenyl_diphosphate + [PR010301] trans_trans-Farnesyl_diphosphate -> 3 Diphosphate, Pyrophosphate + all-trans-Hexaprenyl diphosphate  (chloroplast)
   Genes: lcl_CM022211.1_prot_KAF6986606.1_5222 or lcl_CM022211.1_prot_KAF6986607.1_5221 or lcl_CM022212.1_prot_KAF6992261.1_5523 or lcl_CM022213.1_prot_KAF6997842.1_5369
   Note: Evidence and GPR from Uniprot or BRENDA

17. (2E,6E)-farnesyl-diphosphate:isopentenyl-diphosphate farnesyltranstransferase (adding 4 isopentenyl units), EC 2.5.1.30
   3 H+, proton + 4 [PR0101] Isopentenyl_diphosphate + [PR010301] trans_trans-Farnesyl_diphosphate -> 4 Diphosphate, Pyrophosphate + all-trans-Heptaprenyl diphosphate  (chloroplast)
   Genes: CFC21_004337 or CFC21_014015 or lcl_CM022211.1_prot_KAF6986606.1_5222 or lcl_CM022211.1_prot_KAF6986607.1_5221 or lcl_CM022212.1_prot_KAF6992261.1_5523 or lcl_CM022213.1_prot_KAF6997842.1_5369
   Note: Evidence and GPR from Uniprot or BRENDA

18. (2E,6E)-farnesyl-diphosphate:isopentenyl-diphosphate farnesyltranstransferase (adding 5 isopentenyl units), EC 2.5.1.90
   3 H+, proton + 5 [PR0101] Isopentenyl_diphosphate + [PR010301] trans_trans-Farnesyl_diphosphate -> 5 Diphosphate, Pyrophosphate + all-trans-Octaprenyl diphosphate  (chloroplast)
   Genes: GRMZM2G112728_T05.CDS or GRMZM2G163809_T05.CDS or GRMZM2G112728_T03.CDS or GRMZM2G115077_T01.CDS or GRMZM2G112728_T01.CDS or GRMZM2G163809_T03.CDS or GRMZM2G163809_T06.CDS or GRMZM2G112728_T06.CDS or GRMZM2G112728_T04.CDS or GRMZM2G163809_T04.CDS or GRMZM2G112728_T02.CDS or GRMZM2G163809_T01.CDS or GRMZM2G163809_T02.CDS
   Note: Evidence and GPR from Uniprot or BRENDA

19. 2-Phospho-4-(cytidine 5'-diphospho)-2-C-methyl-D-erythritol CMP-lyase (cyclizing), EC 4.6.1.12
   2-Phospho-4-cytidine_5-diphospho-2-C-methyl-D-erythritol -> Cytidine 5-monophosphate + 2-C-Methyl-D-erythritol 2 4-cyclodiphosphate  (chloroplast)
   Genes: CFC21_083998 or CFC21_093200 or lcl_CM022226.1_prot_KAF7079817.1_3221

20. (2E,6E)-farnesyl diphosphate synthase, EC 2.5.1.10
   [PR0101] Isopentenyl_diphosphate + Geranyl_diphosphate -> Diphosphate, Pyrophosphate + [PR010301] trans_trans-Farnesyl_diphosphate  (chloroplast)

21. (2E,6E)-farnesol:NAD+ 1-oxidoreductase, EC 1.1.1.354
   NAD+ + (2E,6E)-Farnesol -> NADH + H+, proton + 2-trans,6-trans-Farnesal  (chloroplast)
   Genes: GRMZM5G836994_T01.CDS
   Note: Evidence and GPR from Uniprot or BRENDA

Genes: CFC21_002684, CFC21_007423, CFC21_012335, lcl_CM022211.1_prot_KAF6984720.1_3289, lcl_CM022212.1_prot_KAF6990191.1_3393, lcl_CM022213.1_prot_KAF6995914.1_3395, lcl_CM022214.1_prot_KAF7000609.1_2534, lcl_CM022215.1_prot_KAF7008124.1_2889, lcl_CM022215.1_prot_KAF7008125.1_2890, lcl_CM022216.1_prot_KAF7015384.1_2674, CFC21_083998, CFC21_093200, lcl_CM022226.1_prot_KAF7079817.1_3221, CFC21_053285, CFC21_060606, CFC21_003933, CFC21_012291, CFC21_013658, CFC21_020161, CFC21_020162, CFC21_026888, CFC21_032932, lcl_CM022211.1_prot_3253, lcl_CM022212.1_prot_KAF6990159.1_3361, lcl_CM022213.1_prot_KAF6995863.1_3344, lcl_CM022227.1_prot_KAF7084832.1_3195, CFC21_033221, lcl_CM022217.1_prot_KAF7020102.1_28, lcl_CM022218.1_prot_KAF7026618.1_4, CFC21_037345, CFC21_043294, CFC21_049185, CFC21_036601, CFC21_042553, CFC21_048419, CFC21_092749, lcl_CM022226.1_prot_KAF7079339.1_2723, CFC21_004337, CFC21_014015, lcl_CM022211.1_prot_KAF6986606.1_5222, lcl_CM022211.1_prot_KAF6986607.1_5221, lcl_CM022212.1_prot_KAF6992261.1_5523, lcl_CM022213.1_prot_KAF6997842.1_5369, lcl_CM022215.1_prot_KAF7005883.1_580, lcl_CM022216.1_prot_KAF7013196.1_414, lcl_CM022223.1_prot_KAF7058388.1_2115, lcl_CM022224.1_prot_KAF7065016.1_2199, lcl_CM022224.1_prot_KAF7065017.1_2198, GRMZM5G836994_T01.CDS, GRMZM2G112728_T05.CDS, GRMZM2G163809_T05.CDS, GRMZM2G112728_T03.CDS, GRMZM2G115077_T01.CDS, GRMZM2G112728_T01.CDS, GRMZM2G163809_T03.CDS, GRMZM2G163809_T06.CDS, GRMZM2G112728_T06.CDS, GRMZM2G112728_T04.CDS, GRMZM2G163809_T04.CDS, GRMZM2G112728_T02.CDS, GRMZM2G163809_T01.CDS, GRMZM2G163809_T02.CDS, Potri.003G120300, Potri.001G111700, Potri.003G120400